bg11-EX_photon_e159.35-EX_no3_e0.08-no_N_3d_28Context_Model (extrevaro/e-merlin): Citric Acid Cycle
Organism: an organism or community that the file does not name
6 reactions and 7 genes.
The model file names no subsystems; reactions are grouped by the subsystem or pathway that their identifiers have in BiGG, VMH, KEGG or MetaCyc, so a group may be only a fragment of its pathway.

1. Fumarase (FUM), EC 4.2.1.2
   H2O + Fumarate ⇌ L-Malate  (cytosol)
   Genes: SGL_RS13465

2. Malate dehydrogenase (MDH), EC 1.1.1.299, 1.1.1.37
   NAD+ + L-Malate ⇌ H+ + NADH + Oxaloacetate  (cytosol)
   Genes: SGL_RS14885

3. Citrate synthase (CS), EC 2.3.3.1, 2.3.3.16, 2.3.3.3
   H2O + Acetyl-CoA + Oxaloacetate → H+ + CoA + Citrate  (cytosol)
   Genes: SGL_RS13790

4. Aconitate hydratase (ACONT), EC 4.2.1.3
   Citrate ⇌ Isocitrate  (cytosol)
   Genes: SGL_RS17360

5. Isocitrate dehydrogenase (NADP) (ICDHyr), EC 1.1.1.42
   NADP+ + Isocitrate → NADPH + CO2 + 2-Oxoglutarate  (cytosol)
   Genes: SGL_RS03210

6. Succinyl-CoA synthetase (ADP-forming) (SUCOAS), EC 6.2.1.5
   ATP C10H12N5O13P3 + CoA + Succinate ⇌ ADP C10H12N5O10P2 + Phosphate + Succinyl-CoA  (cytosol)
   Genes: SGL_RS03770 and SGL_RS11225

Genes: SGL_RS17360, SGL_RS13790, SGL_RS13465, SGL_RS03210, SGL_RS14885, SGL_RS03770, SGL_RS11225